AGORA 1.03 Fusobacterium nucleatum subsp. animalis 7_1: Vitamin B6 metabolism
Organism: Fusobacterium nucleatum subsp. animalis 7_1
4 reactions and 3 genes.

- D-Erythrose 4-phosphate + Water + Nicotinamide adenine dinucleotide ⇌ 4-Phospho-D-erythronate + 2 proton + Nicotinamide adenine dinucleotide - reduced in the cytosol. Erythrose 4-phosphate dehydrogenase (EC 1.2.1.72), encoded by 457405.3.peg.510.
- Nicotinamide adenine dinucleotide + O-Phospho-4-hydroxy-L-threonine ⇌ 2-Amino-3-oxo-4-phosphonooxybutyrate + proton + Nicotinamide adenine dinucleotide - reduced in the cytosol. NAD-dependent threonine 4-phosphate dehydrogenase, encoded by 457405.3.peg.2141.
- 2-Amino-3-oxo-4-phosphonooxybutyrate + proton → 3-Amino-2-oxopropyl phosphate + carbon dioxide in the cytosol. 4-hydroxythreonine-4-phosphate dehydrogenase, no gene assigned.
- Glyceraldehyde 3-phosphate + L-glutamine + D-ribulose 5-phosphate(2-) → L-glutamate(1-) + 3 Water + proton + hydrogenphosphate + Pyridoxal 5-phosphate in the cytosol. Pyridoxine biosynthesis glutamine amidotransferase, encoded by 457405.3.peg.467.